Transport, Outer Membrane Porin in an organism or community that the file does not name
Subsystem of SRR9275004.asm1 (Gibbons-Lab/2021_microbiome_course_data), a genome-scale metabolic model of an organism or community that the file does not name. It holds 79 reactions and 1 gene.
The model file names no subsystems; reactions are grouped by the subsystem or pathway that their identifiers have in BiGG, VMH, KEGG or MetaCyc, so a group may be only a fragment of its pathway.

reaction | equation | compartment | EC | gene rule | PMID
4-aminobutyrate transport via diffusion (extracellular to periplasm) | 4-Aminobutanoate [extracellular space] <-> 4-Aminobutanoate [periplasm] | several | - | - | -
N-Acetyl-D-glucosamine transport via diffusion (extracellular to periplasm) | N-Acetyl-D-glucosamine [extracellular space] <-> N-Acetyl-D-glucosamine [periplasm] | several | - | - | -
Adenine transport via diffusion (extracellular to periplasm) | Adenine [extracellular space] <-> Adenine [periplasm] | several | - | - | -
AEP transport via diffusion extracellular to periplasm | 2-Aminoethylphosphonate [extracellular space] <-> 2-Aminoethylphosphonate [periplasm] | several | - | - | -
Alpha-ketoglutarate transport via diffusion (extracellular to periplasm) | 2-Oxoglutarate [extracellular space] <-> 2-Oxoglutarate [periplasm] | several | - | - | -
L-alanine transport via diffusion (extracellular to periplasm) | L-Alanine [extracellular space] <-> L-Alanine [periplasm] | several | - | - | -
GlcNAc-anhMurNAc transport via diffusion (extracellular to periplasm) | N-Acetyl-D-glucosamine(anhydrous)N-Acetylmuramic acid [extracellular space] <-> N-Acetyl-D-glucosamine(anhydrous)N-Acetylmuramic acid [periplasm] | several | - | - | -
Arbutin transport via diffusion (extracellular to periplasm) | Arbutin [extracellular space] -> Arbutin [periplasm] | several | - | - | -
L-arabinose transport via diffusion (extracellular to periplasm) | L-Arabinose [extracellular space] <-> L-Arabinose [periplasm] | several | - | - | -
L-arginine transport via diffusion (extracellular to periplasm) | L-Arginine [extracellular space] <-> L-Arginine [periplasm] | several | - | - | -
L-asparagine transport via diffusion (extracellular to periplasm) | L-Asparagine [extracellular space] <-> L-Asparagine [periplasm] | several | - | - | -
Arsenite transport via diffusion (extracellular to periplasm) | Arsenite [extracellular space] <-> Arsenite [periplasm] | several | - | - | -
Beta-alanine transport via diffusion (extracellular to periplasm) | Beta-Alanine [extracellular space] <-> Beta-Alanine [periplasm] | several | - | - | -
Calcium (Ca+2) transport via diffusion (extracellular to periplasm) | Calcium [extracellular space] <-> Calcium [periplasm] | several | 3.6.3.8 | - | -
Cadmium (Cd+2) transport via diffusion (extracellular to periplasm) | Cadmium [extracellular space] <-> Cadmium [periplasm] | several | - | - | -
Chitobiose transport via diffusion (extracellular to periplasm) | N,N'-diacetylchitobiose [extracellular space] <-> N,N'-diacetylchitobiose [periplasm] | several | - | - | -
Citrate transport via diffusion (extracellular to periplasm) | Citrate [extracellular space] <-> Citrate [periplasm] | several | - | - | -
Cellobiose transport transport via diffusion extracellular to periplasm | Cellobiose [extracellular space] <-> Cellobiose [periplasm] | several | - | - | -
Chloride (Cl-1) transport via diffusion (extracellular to periplasm) | Chloride [extracellular space] <-> Chloride [periplasm] | several | - | - | -
Chloramphenicol transport via diffusion (extracellular to periplasm) | Chloramphenicol [extracellular space] <-> Chloramphenicol [periplasm] | several | - | - | -
CO2 transport via diffusion (extracellular to periplasm) | CO2 [extracellular space] <-> CO2 [periplasm] | several | - | none (spontaneous) | -
L-carnitine transport via diffusion (extracellular to periplasm) | L-Carnitine [extracellular space] <-> L-Carnitine [periplasm] | several | - | - | -
1,5-Diaminopentane transport via diffusion (extracellular to periplasm) | 1,5-Diaminopentane [extracellular space] <-> 1,5-Diaminopentane [periplasm] | several | - | - | -
Decanoate transport via diffusion (extracellular to periplasm) | Decanoate (n-C10:0) [extracellular space] <-> Decanoate (n-C10:0) [periplasm] | several | - | - | -
D-serine transport via diffusion (extracellular to periplasm) | D-Serine [extracellular space] <-> D-Serine [periplasm] | several | - | - | -
Ethanolamine transport via diffusion (extracellular) | Ethanolamine [extracellular space] <-> Ethanolamine [periplasm] | several | - | - | -
Iron (II) transport via diffusion (extracellular to periplasm) | Fe2+ [extracellular space] <-> Fe2+ [periplasm] | several | - | - | -
Iron (III) transport via diffusion (extracellular to periplasm) | Iron (Fe3+) [extracellular space] <-> Iron (Fe3+) [periplasm] | several | - | - | -
Glycero-3-phosphocholine transport via diffusion (extracellular to periplasm) | Sn-Glycero-3-phosphocholine [extracellular space] <-> Sn-Glycero-3-phosphocholine [periplasm] | several | - | - | -
Glycero-3-phosphoethanolamine transport via diffusion (extracellular to periplasm) | Sn-Glycero-3-phosphoethanolamine [extracellular space] <-> Sn-Glycero-3-phosphoethanolamine [periplasm] | several | - | - | -
Glycero-3-phospho-1-inositol transport via diffusion (extracellular to periplasm) | Sn-Glycero-3-phospho-1-inositol [extracellular space] <-> Sn-Glycero-3-phospho-1-inositol [periplasm] | several | - | - | -
Glycerophosphserine transport via diffusion (extracellular to periplasm) | Glycerophosphoserine [extracellular space] <-> Glycerophosphoserine [periplasm] | several | - | - | -
D-galactose transport via diffusion (extracellular to periplasm) | D-Galactose [extracellular space] <-> D-Galactose [periplasm] | several | - | - | -
L-glutamine transport via diffusion (extracellular to periplasm) | L-Glutamine [extracellular space] <-> L-Glutamine [periplasm] | several | - | - | -
Glycine betaine transport via diffusion (extracellular to periplasm) | Glycine betaine [extracellular space] <-> Glycine betaine [periplasm] | several | - | - | -
H2O transport via diffusion (extracellular to periplasm) | H2O [extracellular space] <-> H2O [periplasm] | several | - | none (spontaneous) | -
L-histidine transport via diffusion (extracellular to periplasm) | L-Histidine [extracellular space] <-> L-Histidine [periplasm] | several | - | - | -
L-homoserine transport via diffusion (extracellular to periplasm) | L-Homoserine [extracellular space] <-> L-Homoserine [periplasm] | several | - | - | -
Hexanoate transport via diffusion (extracellular to periplasm) | Hexanoate (n-C6:0) [extracellular space] <-> Hexanoate (n-C6:0) [periplasm] | several | - | - | -
Citrate transport via diffusion extracellular to periplasm | Isocitrate [extracellular space] <-> Isocitrate [periplasm] | several | - | - | -
L-alanyl-L-glutamate transport via diffusion (extracellular to periplasm) | L-alanine-L-glutamate [extracellular space] <-> L-alanine-L-glutamate [periplasm] | several | - | - | -
Lactose transport via diffusion (extracellular to periplasm) | Lactose [extracellular space] <-> Lactose [periplasm] | several | - | - | -
L-lysine transport via diffusion (extracellular to periplasm) | L-Lysine [extracellular space] <-> L-Lysine [periplasm] | several | - | - | -
Malate transport via diffusion (extracellular to periplasm) | L-Malate [extracellular space] <-> L-Malate [periplasm] | several | - | - | -
D-mannose transport via diffusion (extracellular to periplasm) | D-Mannose [extracellular space] <-> D-Mannose [periplasm] | several | - | - | -
Methanol transport via diffusion (extracellular to periplasm) | Methanol [extracellular space] <-> Methanol [periplasm] | several | - | none (spontaneous) | -
D-methionine transport via diffusion (extracellular to periplasm) | D-Methionine [extracellular space] <-> D-Methionine [periplasm] | several | - | - | -
Magnesium (Mg+2) transport via diffusion (extracellular to periplasm) | Magnesium [extracellular space] <-> Magnesium [periplasm] | several | - | - | -
S-methyl-L-methionine transport via diffusion (extracellular to periplasm) | S-Methyl-L-methionine [extracellular space] <-> S-Methyl-L-methionine [periplasm] | several | - | - | -
Ammonia transport via diffusion (extracellular to periplasm) | Ammonium [extracellular space] <-> Ammonium [periplasm] | several | - | none (spontaneous) | -
Nickel transport via diffusion (extracellular to periplasm) | Nickel [extracellular space] <-> Nickel [periplasm] | several | - | - | -
Nitrite transport via diffusion (extracellular to periplasm) | Nitrite [extracellular space] <-> Nitrite [periplasm] | several | - | - | -
Nitrate transport via diffusion (extracellular to periplasm) | Nitrate [extracellular space] <-> Nitrate [periplasm] | several | - | - | -
Oxygen transport via diffusion (extracellular to periplasm) | O2 [extracellular space] <-> O2 [periplasm] | several | - | none (spontaneous) | -
Octanoate transport via diffusion (extracellular to periplasm) | Octanoate (n-C8:0) [extracellular space] <-> Octanoate (n-C8:0) [periplasm] | several | - | - | -
Ornithine transport via diffusion (extracellular to periplasm) | Ornithine [extracellular space] <-> Ornithine [periplasm] | several | - | - | -
Phenethylacetaldehyde transport via diffusion (extracellular to periplasm) | Phenylacetaldehyde [extracellular space] <-> Phenylacetaldehyde [periplasm] | several | - | - | -
Phenethylamine transport via diffusion (extracellular to periplasm) | Phenethylamine [extracellular space] <-> Phenethylamine [periplasm] | several | - | - | -
L-phenylalanine transport via diffusion (extracellular to periplasm) | L-Phenylalanine [extracellular space] <-> L-Phenylalanine [periplasm] | several | - | - | -
Propionate transport via diffusion | Propionate (n-C3:0) [extracellular space] <-> Propionate (n-C3:0) [periplasm] | several | - | - | -
L-proline transport via diffusion (extracellular to periplasm) | L-Proline [extracellular space] <-> L-Proline [periplasm] | several | - | - | -
Putrescine transport via diffusion (extracellular to periplasm) | Putrescine [extracellular space] <-> Putrescine [periplasm] | several | - | - | -
Raffinose transport transport via diffusion extracellular to periplasm | Raffinose [extracellular space] <-> Raffinose [periplasm] | several | - | - | -
Ribose transport via diffusion (extracellular to periplasm) | D-Ribose [extracellular space] <-> D-Ribose [periplasm] | several | - | - | -
Selenate transport via diffusion (extracellular to periplasm) | Selenate [extracellular space] <-> Selenate [periplasm] | several | - | - | -
L-serine transport via diffusion (extracellular to periplasm) | L-Serine [extracellular space] <-> L-Serine [periplasm] | several | - | - | -
Shikimate transport via diffusion (extracellular to periplasm) | Shikimate [extracellular space] <-> Shikimate [periplasm] | several | - | - | -
Selenite transport via diffusion (extracellular to periplasm) | Selenite [extracellular space] <-> Selenite [periplasm] | several | - | - | -
Sulfite transport via diffusion (extracellular to periplasm) | Sulfite [extracellular space] <-> Sulfite [periplasm] | several | - | - | -
Sulfate transport via diffusion (extracellular to periplasm) | Sulfate [extracellular space] <-> Sulfate [periplasm] | several | - | - | -
Sucrose transport transport via diffusion (extracellular to periplasm) | Sucrose [extracellular space] <-> Sucrose [periplasm] | several | - | - | -
Sucrose transport via permease | Sucrose [periplasm] -> Sucrose [cytosol] | several | - | k141_15_136 | -
Tetrathionate transport via diffusion extracellular to periplasm | Tetrathionate [extracellular space] <-> Tetrathionate [periplasm] | several | - | - | -
Trehalose transport via diffusion (extracellular to periplasm) | Trehalose [extracellular space] <-> Trehalose [periplasm] | several | - | - | -
L-tyrosine transport via diffusion (extracellular to periplasm) | L-Tyrosine [extracellular space] <-> L-Tyrosine [periplasm] | several | - | - | -
Uric acid transport | Urate [extracellular space] <-> Urate [periplasm] | several | - | - | -
Uracil transport via diffusion (extracellular to periplasm) | Uracil [extracellular space] <-> Uracil [periplasm] | several | - | - | -
Xanthine transport via diffusion (extracellular to periplasm) | Xanthine [extracellular space] <-> Xanthine [periplasm] | several | - | - | -
D-xylose transport via diffusion (extracellular to periplasm) | D-Xylose [extracellular space] <-> D-Xylose [periplasm] | several | - | - | -